Cholesterol biosynthesis 3 (Kandustch-Russell pathway) in Homo sapiens
Subsystem of blankName (saracardoso/Metabolic_Models), a genome-scale metabolic model of Homo sapiens. It holds 16 reactions and 9 genes.

1. MAR01535, EC 1.3.1.72
   H+ + lanosterol + NADPH → 24,25-dihydrolanosterol + NADP+  (cytosol)
   Genes: DHCR24

2. MAR01536, EC 1.14.13.70
   24,25-dihydrolanosterol + H+ + NADPH + O2 → 4,4-dimethyl-14alpha-hydroxymethyl-5alpha-cholesta-8-en-3beta-ol + H2O + NADP+  (cytosol)
   Genes: CYP51A1

3. MAR01538, EC 1.14.13.70
   4,4-dimethyl-14alpha-hydroxymethyl-5alpha-cholesta-8-en-3beta-ol + H+ + NADPH + O2 → 4,4-dimethyl-14alpha-formyl-5alpha-cholesta-8-en-3beta-ol + 2 H2O + NADP+  (cytosol)
   Genes: CYP51A1

4. MAR01539, EC 1.14.13.70
   4,4-dimethyl-14alpha-formyl-5alpha-cholesta-8-en-3beta-ol + NADPH + O2 → 4,4-dimethyl-5alpha-cholesta-8,14-dien-3-beta-ol + formate + H2O + NADP+  (cytosol)
   Genes: CYP51A1

5. MAR01540, EC 1.3.1.70
   4,4-dimethyl-5alpha-cholesta-8,14-dien-3-beta-ol + H+ + NADPH → 4,4-dimethyl-5alpha-cholesta-8-en-3-beta-ol + NADP+  (cytosol)
   Genes: LBR or TM7SF2
   Evidence: PMID 11111101

6. MAR01543, EC 1.14.13.72
   4,4-dimethyl-5alpha-cholesta-8-en-3-beta-ol + H+ + NADPH + O2 → 4alpha-hydroxymethyl-4beta-methyl-5alpha-cholesta-8-en-3beta-ol + H2O + NADP+  (cytosol)
   Genes: MSMO1 or FAXDC2

7. MAR01544, EC 1.14.13.72
   4alpha-hydroxymethyl-4beta-methyl-5alpha-cholesta-8-en-3beta-ol + H+ + NADPH + O2 → 4alpha-formyl-4beta-methyl-5alpha-cholesta-8-en-3beta-ol + 2 H2O + NADP+  (cytosol)
   Genes: MSMO1 or FAXDC2

8. MAR01545, EC 1.14.13.72
   4alpha-formyl-4beta-methyl-5alpha-cholesta-8-en-3beta-ol + H+ + NADPH + O2 → 4alpha-carboxy-4beta-methyl-5alpha-cholesta-8-en-3beta-ol + H2O + NADP+  (cytosol)
   Genes: MSMO1 or FAXDC2

9. MAR01546, EC 1.1.1.170
   4alpha-carboxy-4beta-methyl-5alpha-cholesta-8-en-3beta-ol + NADP+ → 4alpha-methyl-5alpha-cholesta-8-en-3-one + CO2 + H+ + NADPH  (cytosol)
   Genes: NSDHL

10. MAR01547, EC 1.1.1.270
   4alpha-methyl-5alpha-cholesta-8-en-3-one + H+ + NADPH → 4alpha-methyl-cholesta-8-enol + NADP+  (cytosol)
   Genes: HSD17B7

11. MAR01548, EC 1.14.13.72
   4alpha-methyl-cholesta-8-enol + H+ + NADPH + O2 → 4alpha-hydroxymethyl-5alpha-cholesta-8-en-3beta-ol + H2O + NADP+  (cytosol)
   Genes: MSMO1 or FAXDC2

12. MAR01549, EC 1.14.13.72
   4alpha-hydroxymethyl-5alpha-cholesta-8-en-3beta-ol + H+ + NADPH + O2 → 4alpha-formyl-5alpha-cholesta-8-en-3beta-ol + 2 H2O + NADP+  (cytosol)
   Genes: MSMO1 or FAXDC2

13. MAR01550, EC 1.14.13.72
   4alpha-formyl-5alpha-cholesta-8-en-3beta-ol + H+ + NADPH + O2 → 4alpha-carboxy-5alpha-cholesta-8-en-3beta-ol + H2O + NADP+  (cytosol)
   Genes: MSMO1 or FAXDC2

14. MAR01551, EC 1.1.1.170
   4alpha-carboxy-5alpha-cholesta-8-en-3beta-ol + NADP+ → 5alpha-cholesta-8-en-3-one + CO2 + H+ + NADPH  (cytosol)
   Genes: NSDHL

15. MAR01552, EC 1.1.1.270
   5alpha-cholesta-8-en-3-one + H+ + NADPH → cholestenol + NADP+  (cytosol)
   Genes: HSD17B7

16. MAR01553, EC 5.3.3.5
   cholestenol → lathosterol  (cytosol)
   Genes: EBP
   Evidence: PMID 11111101, 12133002, 4475632, 5810070

Genes: DHCR24, CYP51A1, LBR, TM7SF2, MSMO1, FAXDC2, NSDHL, HSD17B7, EBP